A KEGG organism pathway
Organism: Psychrobacter cryohalolentis (Prokaryotes > Bacteria > other Gammaproteobacteria > Psychrobacter) (part 1 of 2)
The steps and any description are KEGG's general ones. This genome's genes are matched to them by orthology.

[Reaction sequence 1]
(1) Pyruvate <=> (S)-2-Acetolactate. (S)-2-Acetolactate + CO2 <=> 2 Pyruvate (R00226, EC 2.2.1.6). Catalysed by acetolactate synthase I/II/III large subunit: Pcryo_0522, Pcryo_1549; acetolactate synthase I/III small subunit: Pcryo_0523.
(2) (S)-2-Acetolactate <=> 3-Hydroxy-3-methyl-2-oxobutanoic acid (R05071, EC 1.1.1.86). Catalysed by ketol-acid reductoisomerase: Pcryo_0524.
(3) 3-Hydroxy-3-methyl-2-oxobutanoic acid <=> (R)-2,3-Dihydroxy-3-methylbutanoate. (R)-2,3-Dihydroxy-3-methylbutanoate + NADP+ <=> 3-Hydroxy-3-methyl-2-oxobutanoic acid + NADPH + H+ (R04440, EC 1.1.1.86). Catalysed by ketol-acid reductoisomerase: Pcryo_0524.
Alternative to steps 2-3: (S)-2-Acetolactate => (R)-2,3-Dihydroxy-3-methylbutanoate. (R)-2,3-Dihydroxy-3-methylbutanoate + NADP+ <=> (S)-2-Acetolactate + NADPH + H+ (R04439, EC 1.1.1.86). Catalysed by ketol-acid reductoisomerase: Pcryo_0524.
(4) (R)-2,3-Dihydroxy-3-methylbutanoate <=> 3-Methyl-2-oxobutanoic acid. (R)-2,3-Dihydroxy-3-methylbutanoate <=> 3-Methyl-2-oxobutanoic acid + H2O (R04441, EC 4.2.1.9). Catalysed by dihydroxy-acid dehydratase: Pcryo_1074.
(5) 3-Methyl-2-oxobutanoic acid <=> L-Valine. L-Valine + 2-Oxoglutarate <=> 3-Methyl-2-oxobutanoic acid + L-Glutamate (R01214, EC 2.6.1.42). Catalysed by branched-chain amino acid aminotransferase: Pcryo_1176.
(6) New starting compound: 2-Oxobutanoate <=> (S)-2-Aceto-2-hydroxybutanoate. Pyruvate + 2-Oxobutanoate <=> (S)-2-Aceto-2-hydroxybutanoate + CO2 (R08648, EC 2.2.1.6). Catalysed by acetolactate synthase I/II/III large subunit: Pcryo_0522, Pcryo_1549; acetolactate synthase I/III small subunit: Pcryo_0523.
(7) (S)-2-Aceto-2-hydroxybutanoate <=> (R)-3-Hydroxy-3-methyl-2-oxopentanoate (R05069, EC 1.1.1.86). Catalysed by ketol-acid reductoisomerase: Pcryo_0524.
(8) (R)-3-Hydroxy-3-methyl-2-oxopentanoate <=> (R)-2,3-Dihydroxy-3-methylpentanoate. (R)-2,3-Dihydroxy-3-methylpentanoate + NADP+ <=> (R)-3-Hydroxy-3-methyl-2-oxopentanoate + NADPH + H+ (R05068, EC 1.1.1.86). Catalysed by ketol-acid reductoisomerase: Pcryo_0524.
(9) (R)-2,3-Dihydroxy-3-methylpentanoate <=> (S)-3-Methyl-2-oxopentanoic acid. (R)-2,3-Dihydroxy-3-methylpentanoate <=> (S)-3-Methyl-2-oxopentanoic acid + H2O (R05070, EC 4.2.1.9). Catalysed by dihydroxy-acid dehydratase: Pcryo_1074.
(10) (S)-3-Methyl-2-oxopentanoic acid <=> L-Isoleucine. L-Isoleucine + 2-Oxoglutarate <=> (S)-3-Methyl-2-oxopentanoic acid + L-Glutamate (R02199, EC 2.6.1.42). Catalysed by branched-chain amino acid aminotransferase: Pcryo_1176.

[Reaction sequence 2]
(1) L-Glutamate <=> L-Glutamyl-tRNA(Glu). tRNA(Glu) + L-Glutamate + ATP <=> L-Glutamyl-tRNA(Glu) + Diphosphate + AMP (R05578, EC 6.1.1.17). Catalysed by glutamyl-tRNA synthetase: Pcryo_2381.
(2) L-Glutamyl-tRNA(Glu) <=> (S)-4-Amino-5-oxopentanoate. L-Glutamyl-tRNA(Glu) + NADPH + H+ <=> (S)-4-Amino-5-oxopentanoate + tRNA(Glu) + NADP+ (R04109, EC 1.2.1.70). Catalysed by glutamyl-tRNA reductase: Pcryo_0189.
(3) (S)-4-Amino-5-oxopentanoate <=> 5-Aminolevulinate. 5-Aminolevulinate <=> (S)-4-Amino-5-oxopentanoate (R02272, EC 5.4.3.8). Catalysed by glutamate-1-semialdehyde 2,1-aminomutase: Pcryo_0171.
(4) 5-Aminolevulinate <=> Porphobilinogen. 2 5-Aminolevulinate <=> Porphobilinogen + 2 H2O (R00036, EC 4.2.1.24). Catalysed by porphobilinogen synthase: Pcryo_1760.
(5) Porphobilinogen <=> Hydroxymethylbilane. 4 Porphobilinogen + H2O <=> Hydroxymethylbilane + 4 Ammonia (R00084, EC 2.5.1.61). Catalysed by hydroxymethylbilane synthase: Pcryo_0098.
(6) Hydroxymethylbilane <=> Uroporphyrinogen III. Hydroxymethylbilane <=> Uroporphyrinogen III + H2O (R03165, EC 4.2.1.75). Catalysed by uroporphyrinogen-III synthase: Pcryo_0099.
(7) Uroporphyrinogen III <=> Coproporphyrinogen III. Uroporphyrinogen III <=> Coproporphyrinogen III + 4 CO2 (R03197, EC 4.1.1.37). Catalysed by uroporphyrinogen decarboxylase: Pcryo_1681.
(8) Coproporphyrinogen III <=> Protoporphyrinogen IX. Coproporphyrinogen III + Oxygen <=> Protoporphyrinogen IX + 2 CO2 + 2 H2O (R03220, EC 1.3.3.3). Catalysed by coproporphyrinogen III oxidase: Pcryo_0243. Alternatively: Coproporphyrinogen III + 2 S-Adenosyl-L-methionine <=> Protoporphyrinogen IX + 2 CO2 + 2 L-Methionine + 2 5'-Deoxyadenosine (R06895, EC 1.3.98.3). Catalysed by oxygen-independent coproporphyrinogen III oxidase: Pcryo_2449.
(9) Protoporphyrinogen IX => Protoporphyrin. Protoporphyrinogen IX + 3 Acceptor <=> Protoporphyrin + 3 Reduced acceptor (R12605, EC 1.3.99.-). Catalysed by protoporphyrinogen IX oxidase: Pcryo_2151.
(10) Protoporphyrin <=> Heme. Protoporphyrin + Fe2+ <=> Heme + 2 H+ (R00310, EC 4.98.1.1). Catalysed by protoporphyrin/coproporphyrin ferrochelatase: Pcryo_0415.

[Reaction sequence 3 (genes listed for only part of it)]
(1) 5-Phospho-alpha-D-ribose 1-diphosphate <=> 1-(5-Phospho-D-ribosyl)-ATP. 1-(5-Phospho-D-ribosyl)-ATP + Diphosphate <=> ATP + 5-Phospho-alpha-D-ribose 1-diphosphate (R01071, EC 2.4.2.17). Catalysed by ATP phosphoribosyltransferase: Pcryo_2193; ATP phosphoribosyltransferase regulatory subunit: Pcryo_0644.
(2) 1-(5-Phospho-D-ribosyl)-ATP <=> Phosphoribosyl-AMP. 1-(5-Phospho-D-ribosyl)-ATP + H2O <=> Phosphoribosyl-AMP + Diphosphate (R04035, EC 3.6.1.31). Catalysed by phosphoribosyl-AMP cyclohydrolase / phosphoribosyl-ATP pyrophosphohydrolase: Pcryo_2302.
(3) Phosphoribosyl-AMP <=> 5-(5-Phospho-D-ribosylaminoformimino)-1-(5-phosphoribosyl)-imidazole-4-carboxamide. Phosphoribosyl-AMP + H2O <=> 5-(5-Phospho-D-ribosylaminoformimino)-1-(5-phosphoribosyl)-imidazole-4-carboxamide (R04037, EC 3.5.4.19). Catalysed by phosphoribosyl-AMP cyclohydrolase / phosphoribosyl-ATP pyrophosphohydrolase: Pcryo_2302.
(4) 5-(5-Phospho-D-ribosylaminoformimino)-1-(5-phosphoribosyl)-imidazole-4-carboxamide <=> N-(5'-Phospho-D-1'-ribulosylformimino)-5-amino-1-(5''-phospho-D-ribosyl)-4-imidazolecarboxamide (R04640, EC 5.3.1.16). Catalysed by phosphoribosylformimino-5-aminoimidazole carboxamide ribotide isomerase: Pcryo_2423.
(5) N-(5'-Phospho-D-1'-ribulosylformimino)-5-amino-1-(5''-phospho-D-ribosyl)-4-imidazolecarboxamide <=> D-erythro-1-(Imidazol-4-yl)glycerol 3-phosphate. N-(5'-Phospho-D-1'-ribulosylformimino)-5-amino-1-(5''-phospho-D-ribosyl)-4-imidazolecarboxamide + L-Glutamine <=> D-erythro-1-(Imidazol-4-yl)glycerol 3-phosphate + 1-(5'-Phosphoribosyl)-5-amino-4-imidazolecarboxamide + L-Glutamate (R04558, EC 4.3.2.10). Catalysed by imidazole glycerol-phosphate synthase subunit HisF: Pcryo_2391; imidazole glycerol-phosphate synthase subunit HisH: Pcryo_2442.
(6) D-erythro-1-(Imidazol-4-yl)glycerol 3-phosphate <=> 3-(Imidazol-4-yl)-2-oxopropyl phosphate. D-erythro-1-(Imidazol-4-yl)glycerol 3-phosphate <=> 3-(Imidazol-4-yl)-2-oxopropyl phosphate + H2O (R03457, EC 4.2.1.19). Catalysed by imidazoleglycerol-phosphate dehydratase: Pcryo_2443.
(7) 3-(Imidazol-4-yl)-2-oxopropyl phosphate <=> L-Histidinol phosphate. L-Histidinol phosphate + 2-Oxoglutarate <=> 3-(Imidazol-4-yl)-2-oxopropyl phosphate + L-Glutamate (R03243, EC 2.6.1.9). Catalysed by histidinol-phosphate aminotransferase: Pcryo_0738, Pcryo_1205, Pcryo_2191.
(8) L-Histidinol phosphate <=> L-Histidinol. Reaction R03013. No gene is listed for this step.
(9) L-Histidinol <=> L-Histidinal. L-Histidinol + NAD+ <=> L-Histidinal + NADH + H+ (R03012, EC 1.1.1.23). Catalysed by histidinol dehydrogenase: Pcryo_2192.
(10) L-Histidinal <=> L-Histidine. L-Histidinal + H2O + NAD+ <=> L-Histidine + NADH + H+ (R01163, EC 1.1.1.23). Catalysed by histidinol dehydrogenase: Pcryo_2192.

[Reaction sequence 4]
(1) L-Glutamyl-tRNA(Glu) <=> (S)-4-Amino-5-oxopentanoate. Reaction R04109 (Pcryo_0189), as in step 2 of reaction sequence 2.
(2) (S)-4-Amino-5-oxopentanoate <=> 5-Aminolevulinate. Reaction R02272 (Pcryo_0171), as in step 3 of reaction sequence 2.
(3) 5-Aminolevulinate <=> Porphobilinogen. Reaction R00036 (Pcryo_1760), as in step 4 of reaction sequence 2.
(4) Porphobilinogen <=> Hydroxymethylbilane. Reaction R00084 (Pcryo_0098), as in step 5 of reaction sequence 2.
(5) Hydroxymethylbilane <=> Uroporphyrinogen III. Reaction R03165 (Pcryo_0099), as in step 6 of reaction sequence 2.
(6) Uroporphyrinogen III <=> Precorrin 2. 2 S-Adenosyl-L-methionine + Uroporphyrinogen III <=> 2 S-Adenosyl-L-homocysteine + Precorrin 2 (R03194, EC 2.1.1.107). Catalysed by uroporphyrin-III C-methyltransferase / precorrin-2 dehydrogenase / sirohydrochlorin ferrochelatase: Pcryo_1397; uroporphyrin-III C-methyltransferase: Pcryo_1324.
(7) Precorrin 2 <=> Sirohydrochlorin. Precorrin 2 + NAD+ <=> Sirohydrochlorin + NADH + H+ (R03947, EC 1.3.1.76). Catalysed by uroporphyrin-III C-methyltransferase / precorrin-2 dehydrogenase / sirohydrochlorin ferrochelatase: Pcryo_1397.
(8) Sirohydrochlorin <=> Siroheme. Siroheme + 2 H+ <=> Fe2+ + Sirohydrochlorin (R02864, EC 4.99.1.4). Catalysed by uroporphyrin-III C-methyltransferase / precorrin-2 dehydrogenase / sirohydrochlorin ferrochelatase: Pcryo_1397.

[Reaction sequence 5]
(1) Phosphoenolpyruvate + D-Erythrose 4-phosphate <=> 2-Dehydro-3-deoxy-D-arabino-heptonate 7-phosphate. Phosphoenolpyruvate + D-Erythrose 4-phosphate + H2O <=> 2-Dehydro-3-deoxy-D-arabino-heptonate 7-phosphate + Orthophosphate (R01826, EC 2.5.1.54). Catalysed by 3-deoxy-7-phosphoheptulonate synthase: Pcryo_1507.
(2) 2-Dehydro-3-deoxy-D-arabino-heptonate 7-phosphate <=> 3-Dehydroquinate. 2-Dehydro-3-deoxy-D-arabino-heptonate 7-phosphate <=> 3-Dehydroquinate + Orthophosphate (R03083, EC 4.2.3.4). Catalysed by 3-dehydroquinate synthase: Pcryo_2167.
(3) 3-Dehydroquinate <=> 3-Dehydroshikimate. 3-Dehydroquinate <=> 3-Dehydroshikimate + H2O (R03084, EC 4.2.1.10). Catalysed by 3-dehydroquinate dehydratase II: Pcryo_1476.
(4) 3-Dehydroshikimate <=> Shikimate. Shikimate + NADP+ <=> 3-Dehydroshikimate + NADPH + H+ (R02413, EC 1.1.1.25). Catalysed by shikimate dehydrogenase: Pcryo_0150.
(5) Shikimate <=> Shikimate 3-phosphate. ATP + Shikimate <=> ADP + Shikimate 3-phosphate (R02412, EC 2.7.1.71). Catalysed by shikimate kinase: Pcryo_2168.
(6) Shikimate 3-phosphate <=> 5-O-(1-Carboxyvinyl)-3-phosphoshikimate. Phosphoenolpyruvate + Shikimate 3-phosphate <=> Orthophosphate + 5-O-(1-Carboxyvinyl)-3-phosphoshikimate (R03460, EC 2.5.1.19). Catalysed by cyclohexadieny/prephenate dehydrogenase / 3-phosphoshikimate 1-carboxyvinyltransferase: Pcryo_1206.
(7) 5-O-(1-Carboxyvinyl)-3-phosphoshikimate <=> Chorismate. 5-O-(1-Carboxyvinyl)-3-phosphoshikimate <=> Chorismate + Orthophosphate (R01714, EC 4.2.3.5). Catalysed by chorismate synthase: Pcryo_1635.

[Reaction sequence 6]
(1) Chorismate <=> Anthranilate. Chorismate + Ammonia <=> Anthranilate + Pyruvate + H2O (R00985, EC 4.1.3.27). Catalysed by anthranilate synthase component I: Pcryo_1923; anthranilate synthase component II: Pcryo_1441, Pcryo_1924. Alternatively: Chorismate + L-Glutamine <=> Anthranilate + Pyruvate + L-Glutamate (R00986, EC 4.1.3.27). Catalysed by anthranilate synthase component I: Pcryo_1923; anthranilate synthase component II: Pcryo_1441, Pcryo_1924.
(2) Anthranilate <=> N-(5-Phospho-D-ribosyl)anthranilate. N-(5-Phospho-D-ribosyl)anthranilate + Diphosphate <=> Anthranilate + 5-Phospho-alpha-D-ribose 1-diphosphate (R01073, EC 2.4.2.18). Catalysed by anthranilate phosphoribosyltransferase: Pcryo_1442.
(3) N-(5-Phospho-D-ribosyl)anthranilate <=> 1-(2-Carboxyphenylamino)-1-deoxy-D-ribulose 5-phosphate (R03509, EC 5.3.1.24). Catalysed by phosphoribosylanthranilate isomerase: Pcryo_0466.
(4) 1-(2-Carboxyphenylamino)-1-deoxy-D-ribulose 5-phosphate <=> Indoleglycerol phosphate. 1-(2-Carboxyphenylamino)-1-deoxy-D-ribulose 5-phosphate <=> Indoleglycerol phosphate + CO2 + H2O (R03508, EC 4.1.1.48). Catalysed by indole-3-glycerol phosphate synthase: Pcryo_1443.
(5) Indoleglycerol phosphate <=> L-Tryptophan. L-Serine + Indoleglycerol phosphate <=> L-Tryptophan + D-Glyceraldehyde 3-phosphate + H2O (R02722, EC 4.2.1.20). Catalysed by tryptophan synthase alpha chain: Pcryo_0468; tryptophan synthase beta chain: Pcryo_0198, Pcryo_0467.

[Reaction sequence 7]
(1) Acetyl-CoA + Oxaloacetate <=> Citrate. Citrate + CoA <=> Acetyl-CoA + H2O + Oxaloacetate (R00351, EC 2.3.3.1, 2.3.3.5). Catalysed by citrate synthase: Pcryo_0106; 2-methylcitrate synthase: Pcryo_1310.
(2) Citrate <=> cis-Aconitate. Citrate <=> cis-Aconitate + H2O (R01325, EC 4.2.1.3). Catalysed by aconitate hydratase: Pcryo_2384; aconitate hydratase 2 / 2-methylisocitrate dehydratase: Pcryo_0746.
(3) cis-Aconitate <=> Isocitrate. Isocitrate <=> cis-Aconitate + H2O (R01900, EC 4.2.1.3). Catalysed by aconitate hydratase: Pcryo_2384; aconitate hydratase 2 / 2-methylisocitrate dehydratase: Pcryo_0746.
(4) Isocitrate <=> Glyoxylate. Isocitrate <=> Succinate + Glyoxylate (R00479, EC 4.1.3.1). Catalysed by isocitrate/methylisocitrate lyase: Pcryo_1860.
(5) Acetyl-CoA + Glyoxylate <=> (S)-Malate. (S)-Malate + CoA <=> Acetyl-CoA + H2O + Glyoxylate (R00472, EC 2.3.3.9). Catalysed by malate synthase: Pcryo_1878.
(6) (S)-Malate <=> Oxaloacetate. (S)-Malate + NAD+ <=> Oxaloacetate + NADH + H+ (R00342, EC 1.1.1.37). Catalysed by malate dehydrogenase: Pcryo_2044.

[Reaction sequence 8]
(1) L-Aspartate <=> 4-Phospho-L-aspartate. ATP + L-Aspartate <=> ADP + 4-Phospho-L-aspartate (R00480, EC 2.7.2.4). Catalysed by aspartate kinase: Pcryo_1639.
(2) 4-Phospho-L-aspartate <=> L-Aspartate 4-semialdehyde. L-Aspartate 4-semialdehyde + Orthophosphate + NADP+ <=> 4-Phospho-L-aspartate + NADPH + H+ (R02291, EC 1.2.1.11). Catalysed by aspartate-semialdehyde dehydrogenase: Pcryo_1701.
(3) L-Aspartate 4-semialdehyde <=> L-Homoserine. L-Homoserine + NAD+ <=> L-Aspartate 4-semialdehyde + NADH + H+ (R01773, EC 1.1.1.3). Catalysed by homoserine dehydrogenase: Pcryo_0279. Alternatively: L-Homoserine + NADP+ <=> L-Aspartate 4-semialdehyde + NADPH + H+ (R01775, EC 1.1.1.3). Catalysed by homoserine dehydrogenase: Pcryo_0279.
(4) L-Homoserine <=> O-Phospho-L-homoserine. ATP + L-Homoserine <=> ADP + O-Phospho-L-homoserine (R01771, EC 2.7.1.39). Catalysed by homoserine kinase type II: Pcryo_2390.
(5) O-Phospho-L-homoserine <=> L-Threonine. O-Phospho-L-homoserine + H2O <=> L-Threonine + Orthophosphate (R01466, EC 4.2.3.1). Catalysed by threonine synthase: Pcryo_2465.

[Reaction sequence 9]
(1) 3-Methyl-2-oxobutanoic acid + Acetyl-CoA <=> alpha-Isopropylmalate. alpha-Isopropylmalate + CoA <=> Acetyl-CoA + 3-Methyl-2-oxobutanoic acid + H2O (R01213, EC 2.3.3.13). Catalysed by 2-isopropylmalate synthase: Pcryo_1162.
(2) alpha-Isopropylmalate <=> (2R,3S)-3-Isopropylmalate. alpha-Isopropylmalate <=> 2-Isopropylmaleate + H2O (R03968, EC 4.2.1.33). Catalysed by 3-isopropylmalate/(R)-2-methylmalate dehydratase large subunit: Pcryo_1574; 3-isopropylmalate/(R)-2-methylmalate dehydratase small subunit: Pcryo_1573. Then: (2R,3S)-3-Isopropylmalate <=> 2-Isopropylmaleate + H2O (R04001, EC 4.2.1.33). Catalysed by 3-isopropylmalate/(R)-2-methylmalate dehydratase large subunit: Pcryo_1574; 3-isopropylmalate/(R)-2-methylmalate dehydratase small subunit: Pcryo_1573.
(3) (2R,3S)-3-Isopropylmalate => 4-Methyl-2-oxopentanoate. (2R,3S)-3-Isopropylmalate + NAD+ <=> (2S)-2-Isopropyl-3-oxosuccinate + NADH + H+ (R04426, EC 1.1.1.85). Catalysed by 3-isopropylmalate dehydrogenase: Pcryo_1571. Then: 4-Methyl-2-oxopentanoate + CO2 <=> (2S)-2-Isopropyl-3-oxosuccinate (R01652). Non-enzymatic.

[Reaction sequence 10]
(1) D-Glucose 1-phosphate <=> dTDP-glucose. dTTP + D-Glucose 1-phosphate <=> Diphosphate + dTDP-glucose (R02328, EC 2.7.7.24). Catalysed by glucose-1-phosphate thymidylyltransferase: Pcryo_0625.
(2) dTDP-glucose <=> dTDP-4-oxo-6-deoxy-D-glucose. dTDP-glucose <=> dTDP-4-oxo-6-deoxy-D-glucose + H2O (R06513, EC 4.2.1.46). Catalysed by dTDP-glucose 4,6-dehydratase: Pcryo_0624.
(3) dTDP-4-oxo-6-deoxy-D-glucose <=> dTDP-4-dehydro-beta-L-rhamnose (R06514, EC 5.1.3.13). Catalysed by dTDP-4-dehydrorhamnose 3,5-epimerase: Pcryo_0626.
(4) dTDP-4-dehydro-beta-L-rhamnose <=> dTDP-L-rhamnose. dTDP-L-rhamnose + NADP+ <=> dTDP-4-dehydro-beta-L-rhamnose + NADPH + H+ (R02777, EC 1.1.1.133). Catalysed by dTDP-4-dehydrorhamnose reductase: Pcryo_0627.

[Reaction sequence 11]
(1) Chorismate <=> Prephenate (R01715, EC 5.4.99.5). Catalysed by chorismate mutase / prephenate dehydratase: Pcryo_1204.
(2) Prephenate <=> Phenylpyruvate. Prephenate <=> Phenylpyruvate + H2O + CO2 (R01373, EC 4.2.1.51). Catalysed by chorismate mutase / prephenate dehydratase: Pcryo_1204.
(3) Phenylpyruvate <=> L-Phenylalanine. L-Phenylalanine + 2-Oxoglutarate <=> Phenylpyruvate + L-Glutamate (R00694, EC 2.6.1.57, 2.6.1.9). Catalysed by histidinol-phosphate aminotransferase: Pcryo_0738, Pcryo_1205, Pcryo_2191; aromatic-amino-acid transaminase: Pcryo_1557.

[Reaction sequence 12]
(1) Chorismate <=> Prephenate. Reaction R01715 (Pcryo_1204), as in step 1 of reaction sequence 11.
(2) Prephenate <=> L-Arogenate. Oxaloacetate + L-Arogenate <=> L-Aspartate + Prephenate (R01731, EC 2.6.1.57). Catalysed by aromatic-amino-acid transaminase: Pcryo_1557.
(3) L-Arogenate <=> L-Tyrosine. L-Arogenate + NAD+ <=> L-Tyrosine + CO2 + NADH + H+ (R00732, EC 1.3.1.43). Catalysed by cyclohexadieny/prephenate dehydrogenase / 3-phosphoshikimate 1-carboxyvinyltransferase: Pcryo_1206.

[Reaction sequence 13 (genes listed for only part of it)]
(1) GTP <=> 2,5-Diamino-6-(5-phospho-D-ribosylamino)pyrimidin-4(3H)-one. GTP + 4 H2O <=> Formate + 2,5-Diamino-6-(5-phospho-D-ribosylamino)pyrimidin-4(3H)-one + 2 Orthophosphate (R00425, EC 3.5.4.25). Catalysed by GTP cyclohydrolase II: Pcryo_0244; 3,4-dihydroxy 2-butanone 4-phosphate synthase / GTP cyclohydrolase II: Pcryo_0102.
(2) 2,5-Diamino-6-(5-phospho-D-ribosylamino)pyrimidin-4(3H)-one <=> 5-Amino-6-(5'-phosphoribosylamino)uracil. 2,5-Diamino-6-(5-phospho-D-ribosylamino)pyrimidin-4(3H)-one + H2O <=> 5-Amino-6-(5'-phosphoribosylamino)uracil + Ammonia (R03459, EC 3.5.4.26). Catalysed by diaminohydroxyphosphoribosylaminopyrimidine deaminase / 5-amino-6-(5-phosphoribosylamino)uracil reductase: Pcryo_2470.
(3) 5-Amino-6-(5'-phosphoribosylamino)uracil <=> 5-Amino-6-(5'-phospho-D-ribitylamino)uracil. 5-Amino-6-(5'-phospho-D-ribitylamino)uracil + NADP+ <=> 5-Amino-6-(5'-phosphoribosylamino)uracil + NADPH + H+ (R03458, EC 1.1.1.193). Catalysed by diaminohydroxyphosphoribosylaminopyrimidine deaminase / 5-amino-6-(5-phosphoribosylamino)uracil reductase: Pcryo_2470.
(4) 5-Amino-6-(5'-phospho-D-ribitylamino)uracil <=> 5-Amino-6-(1-D-ribitylamino)uracil. Reaction R07280. No gene is listed for this step.
(5) New starting compound: D-Ribulose 5-phosphate <=> L-3,4-Dihydroxybutan-2-one 4-phosphate. D-Ribulose 5-phosphate <=> L-3,4-Dihydroxybutan-2-one 4-phosphate + Formate (R07281, EC 4.1.99.12). Catalysed by 3,4-dihydroxy 2-butanone 4-phosphate synthase / GTP cyclohydrolase II: Pcryo_0102.
(6) 5-Amino-6-(1-D-ribitylamino)uracil + L-3,4-Dihydroxybutan-2-one 4-phosphate <=> 6,7-Dimethyl-8-(D-ribityl)lumazine. 5-Amino-6-(1-D-ribitylamino)uracil + L-3,4-Dihydroxybutan-2-one 4-phosphate <=> 6,7-Dimethyl-8-(D-ribityl)lumazine + 2 H2O + Orthophosphate (R04457, EC 2.5.1.78). Catalysed by 6,7-dimethyl-8-ribityllumazine synthase: Pcryo_2392.
(7) 6,7-Dimethyl-8-(D-ribityl)lumazine <=> Riboflavin. 2 6,7-Dimethyl-8-(D-ribityl)lumazine <=> Riboflavin + 5-Amino-6-(1-D-ribitylamino)uracil (R00066, EC 2.5.1.9). Catalysed by riboflavin synthase: Pcryo_2469.
(8) Riboflavin <=> FMN. ATP + Riboflavin <=> ADP + FMN (R00549, EC 2.7.1.26). Catalysed by riboflavin kinase / FMN adenylyltransferase: Pcryo_2042.
(9) FMN <=> FAD. ATP + FMN <=> Diphosphate + FAD (R00161, EC 2.7.7.2). Catalysed by riboflavin kinase / FMN adenylyltransferase: Pcryo_2042.

[Reaction sequence 14 (genes listed for only part of it)]
(1) Chorismate <=> 4-Hydroxybenzoate. 4-Hydroxybenzoate + Pyruvate <=> Chorismate (R01302, EC 4.1.3.40). Catalysed by chorismate lyase: Pcryo_0317.
(2) 4-Hydroxybenzoate + all-trans-Polyprenyl diphosphate <=> 4-Hydroxy-3-polyprenylbenzoate. all-trans-Polyprenyl diphosphate + 4-Hydroxybenzoate <=> 4-Hydroxy-3-polyprenylbenzoate + Diphosphate (R05000, EC 2.5.1.39). Catalysed by 4-hydroxybenzoate polyprenyltransferase: Pcryo_1980.
(3) 4-Hydroxy-3-polyprenylbenzoate <=> 2-Polyprenylphenol. Reaction R04985. No gene is listed for this step.
(4) 2-Polyprenylphenol <=> 2-Polyprenyl-6-hydroxyphenol. 2-Polyprenylphenol + NADPH + H+ + Oxygen <=> 2-Polyprenyl-6-hydroxyphenol + NADP+ + H2O (R08768, EC 1.14.13.240). Catalysed by 2-polyprenylphenol 6-hydroxylase: Pcryo_0593.
(5) 2-Polyprenyl-6-hydroxyphenol <=> 2-Polyprenyl-6-methoxyphenol. 2-Polyprenyl-6-hydroxyphenol + S-Adenosyl-L-methionine <=> 2-Polyprenyl-6-methoxyphenol + S-Adenosyl-L-homocysteine (R08769, EC 2.1.1.222). Catalysed by 2-polyprenyl-6-hydroxyphenyl methylase / 3-demethylubiquinone-9 3-methyltransferase: Pcryo_0130.
(6) 2-Polyprenyl-6-methoxyphenol <=> 2-Methoxy-6-all-trans-polyprenyl-1,4-benzoquinol. 2-Polyprenyl-6-methoxyphenol + Oxygen <=> 2-Methoxy-6-all-trans-polyprenyl-1,4-benzoquinol + H2O (R12658, EC 1.14.13.-). Catalysed by 2-octaprenyl-6-methoxyphenol hydroxylase: Pcryo_0592.
(7) 2-Methoxy-6-all-trans-polyprenyl-1,4-benzoquinol <=> 5-Methoxy-2-methyl-3-(all-trans-polyprenyl)benzene-1,4-diol. S-Adenosyl-L-methionine + 2-Methoxy-6-all-trans-polyprenyl-1,4-benzoquinol <=> S-Adenosyl-L-homocysteine + 5-Methoxy-2-methyl-3-(all-trans-polyprenyl)benzene-1,4-diol (R09737, EC 2.1.1.201). Catalysed by demethylmenaquinone methyltransferase / 2-methoxy-6-polyprenyl-1,4-benzoquinol methylase: Pcryo_0688.
(8) 5-Methoxy-2-methyl-3-(all-trans-polyprenyl)benzene-1,4-diol <=> 3-Demethylubiquinol. 5-Methoxy-2-methyl-3-(all-trans-polyprenyl)benzene-1,4-diol + Reduced acceptor + Oxygen <=> 3-Demethylubiquinol + Acceptor + H2O (R12067, EC 1.14.99.60). Catalysed by 3-demethoxyubiquinol 3-hydroxylase: Pcryo_1691.
(9) 3-Demethylubiquinol <=> Ubiquinol. S-Adenosyl-L-methionine + 3-Demethylubiquinol <=> S-Adenosyl-L-homocysteine + Ubiquinol (R12657, EC 2.1.1.64). Catalysed by 2-polyprenyl-6-hydroxyphenyl methylase / 3-demethylubiquinone-9 3-methyltransferase: Pcryo_0130.

[Reaction sequence 15 (genes listed for only part of it)]
(1) D-Glyceraldehyde 3-phosphate + Pyruvate <=> 1-Deoxy-D-xylulose 5-phosphate. Pyruvate + D-Glyceraldehyde 3-phosphate <=> 1-Deoxy-D-xylulose 5-phosphate + CO2 (R05636, EC 2.2.1.7). Catalysed by 1-deoxy-D-xylulose-5-phosphate synthase: Pcryo_0245.
(2) 1-Deoxy-D-xylulose 5-phosphate <=> 2-C-Methyl-D-erythritol 4-phosphate. 2-C-Methyl-D-erythritol 4-phosphate + NADP+ <=> 1-Deoxy-D-xylulose 5-phosphate + NADPH + H+ (R05688, EC 1.1.1.267). Catalysed by 1-deoxy-D-xylulose-5-phosphate reductoisomerase: Pcryo_1710.
(3) 2-C-Methyl-D-erythritol 4-phosphate <=> 4-(Cytidine 5'-diphospho)-2-C-methyl-D-erythritol. 2-C-Methyl-D-erythritol 4-phosphate + CTP <=> 4-(Cytidine 5'-diphospho)-2-C-methyl-D-erythritol + Diphosphate (R05633, EC 2.7.7.60). Catalysed by 2-C-methyl-D-erythritol 4-phosphate cytidylyltransferase: Pcryo_1868.
(4) 4-(Cytidine 5'-diphospho)-2-C-methyl-D-erythritol <=> 2-Phospho-4-(cytidine 5'-diphospho)-2-C-methyl-D-erythritol. 4-(Cytidine 5'-diphospho)-2-C-methyl-D-erythritol + ATP <=> 2-Phospho-4-(cytidine 5'-diphospho)-2-C-methyl-D-erythritol + ADP (R05634, EC 2.7.1.148). Catalysed by 4-diphosphocytidyl-2-C-methyl-D-erythritol kinase: Pcryo_0186.
(5) 2-Phospho-4-(cytidine 5'-diphospho)-2-C-methyl-D-erythritol <=> 2-C-Methyl-D-erythritol 2,4-cyclodiphosphate. 2-Phospho-4-(cytidine 5'-diphospho)-2-C-methyl-D-erythritol <=> 2-C-Methyl-D-erythritol 2,4-cyclodiphosphate + CMP (R05637, EC 4.6.1.12). Catalysed by 2-C-methyl-D-erythritol 2,4-cyclodiphosphate synthase: Pcryo_1149.
(6) 2-C-Methyl-D-erythritol 2,4-cyclodiphosphate <=> 1-Hydroxy-2-methyl-2-butenyl 4-diphosphate. 2-C-Methyl-D-erythritol 2,4-cyclodiphosphate + 2 Reduced ferredoxin <=> 1-Hydroxy-2-methyl-2-butenyl 4-diphosphate + H2O + 2 Oxidized ferredoxin (R08689, EC 1.17.7.1). Catalysed by (E)-4-hydroxy-3-methylbut-2-enyl-diphosphate synthase: Pcryo_0652. Alternatively: 1-Hydroxy-2-methyl-2-butenyl 4-diphosphate + H2O + Oxidized flavodoxin <=> 2-C-Methyl-D-erythritol 2,4-cyclodiphosphate + Reduced flavodoxin (R10859, EC 1.17.7.3). Catalysed by (E)-4-hydroxy-3-methylbut-2-enyl-diphosphate synthase: Pcryo_0652.
(7) 1-Hydroxy-2-methyl-2-butenyl 4-diphosphate <=> Isopentenyl diphosphate. 1-Hydroxy-2-methyl-2-butenyl 4-diphosphate + 2 Reduced ferredoxin + 2 H+ <=> Isopentenyl diphosphate + 2 Oxidized ferredoxin + H2O (R05884, EC 1.17.7.4). Catalysed by 4-hydroxy-3-methylbut-2-en-1-yl diphosphate reductase: Pcryo_2002.
(8) Isopentenyl diphosphate <=> Dimethylallyl diphosphate. Reaction R01123. No gene is listed for this step.

[Reaction sequence 16 (genes listed for only part of it)]
(1) D-Ribulose 1,5-bisphosphate <=> 2-Phosphoglycolate + 3-Phospho-D-glycerate. Reaction R03140. No gene is listed for this step.
(2) 2-Phosphoglycolate <=> Glycolate. 2-Phosphoglycolate + H2O <=> Glycolate + Orthophosphate (R01334, EC 3.1.3.18). Catalysed by phosphoglycolate phosphatase: Pcryo_0284, Pcryo_2446.
(3) Glycolate + Oxygen <=> Glyoxylate + Hydrogen peroxide (R00475, EC 1.1.3.15). Catalysed by glycolate dehydrogenase FAD-linked subunit: Pcryo_1885; glycolate dehydrogenase FAD-binding subunit: Pcryo_1886; glycolate dehydrogenase iron-sulfur subunit: Pcryo_1887.
(4) Hydrogen peroxide <=> Oxygen. 2 Hydrogen peroxide <=> Oxygen + 2 H2O (R00009, EC 1.11.1.6). Catalysed by catalase: Pcryo_0560, Pcryo_1999.
(5) From the product of step 3: Glyoxylate + L-Glutamate <=> 2-Oxoglutarate + Glycine. Glycine + 2-Oxoglutarate <=> Glyoxylate + L-Glutamate (R00372, EC 2.6.1.44). Catalysed by alanine-glyoxylate transaminase / serine-glyoxylate transaminase / serine-pyruvate transaminase: Pcryo_0981.
Alternative to step 5: Glyoxylate => Glycine. L-Alanine + Glyoxylate <=> Pyruvate + Glycine (R00369, EC 2.6.1.44). Catalysed by alanine-glyoxylate transaminase / serine-glyoxylate transaminase / serine-pyruvate transaminase: Pcryo_0981.
(6) Glycine <=> L-Serine. 5,10-Methylenetetrahydrofolate + Glycine + H2O <=> Tetrahydrofolate + L-Serine (R00945, EC 2.1.2.1). Catalysed by glycine hydroxymethyltransferase: Pcryo_0318.
(7) L-Serine + Glyoxylate <=> Hydroxypyruvate + Glycine (R00588, EC 2.6.1.45). Catalysed by alanine-glyoxylate transaminase / serine-glyoxylate transaminase / serine-pyruvate transaminase: Pcryo_0981.
(8) Hydroxypyruvate <=> D-Glycerate. D-Glycerate + NAD+ <=> Hydroxypyruvate + NADH + H+ (R01388, EC 1.1.1.29). Catalysed by glycerate dehydrogenase: Pcryo_2289.
(9) D-Glycerate <=> 3-Phospho-D-glycerate. Reaction R01514. No gene is listed for this step.
(10) From the product of step 7: Glycine <=> Ammonia. Glycine + Tetrahydrofolate + NAD+ <=> 5,10-Methylenetetrahydrofolate + Ammonia + CO2 + NADH + H+ (R01221, EC 1.4.1.27). Catalysed by glycine cleavage system P protein (glycine dehydrogenase): Pcryo_0803; dihydrolipoyl dehydrogenase: Pcryo_0113, Pcryo_0774; glycine cleavage system T protein (aminomethyltransferase): Pcryo_0806; glycine cleavage system H protein: Pcryo_0805.

[Reaction sequence 17 (genes listed for only part of it)]
(1) L-Aspartate <=> 4-Phospho-L-aspartate. Reaction R00480 (Pcryo_1639), as in step 1 of reaction sequence 8.
(2) 4-Phospho-L-aspartate <=> L-Aspartate 4-semialdehyde. Reaction R02291 (Pcryo_1701), as in step 2 of reaction sequence 8.
(3) L-Aspartate 4-semialdehyde <=> (2S,4S)-4-Hydroxy-2,3,4,5-tetrahydrodipicolinate. L-Aspartate 4-semialdehyde + Pyruvate <=> (2S,4S)-4-Hydroxy-2,3,4,5-tetrahydrodipicolinate + H2O (R10147, EC 4.3.3.7). Catalysed by 4-hydroxy-tetrahydrodipicolinate synthase: Pcryo_0158, Pcryo_1217.
(4) (2S,4S)-4-Hydroxy-2,3,4,5-tetrahydrodipicolinate <=> 2,3,4,5-Tetrahydrodipicolinate. 2,3,4,5-Tetrahydrodipicolinate + NAD+ + H2O <=> (2S,4S)-4-Hydroxy-2,3,4,5-tetrahydrodipicolinate + NADH + H+ (R04198, EC 1.17.1.8). Catalysed by 4-hydroxy-tetrahydrodipicolinate reductase: Pcryo_0035. Alternatively: 2,3,4,5-Tetrahydrodipicolinate + NADP+ + H2O <=> (2S,4S)-4-Hydroxy-2,3,4,5-tetrahydrodipicolinate + NADPH + H+ (R04199, EC 1.17.1.8). Catalysed by 4-hydroxy-tetrahydrodipicolinate reductase: Pcryo_0035.
(5) 2,3,4,5-Tetrahydrodipicolinate <=> LL-2,6-Diaminoheptanedioate. Reaction R07613. No gene is listed for this step.
(6) LL-2,6-Diaminoheptanedioate <=> meso-2,6-Diaminoheptanedioate (R02735, EC 5.1.1.7). Catalysed by diaminopimelate epimerase: Pcryo_0220.
(7) meso-2,6-Diaminoheptanedioate <=> L-Lysine. meso-2,6-Diaminoheptanedioate <=> L-Lysine + CO2 (R00451, EC 4.1.1.20). Catalysed by diaminopimelate decarboxylase: Pcryo_0219, Pcryo_1275.

[Reaction sequence 18 (genes listed for only part of it)]
(1) Ammonia <=> L-Glutamine. ATP + L-Glutamate + Ammonia <=> ADP + Orthophosphate + L-Glutamine (R00253, EC 6.3.1.2). Catalysed by glutamine synthetase: Pcryo_1440.
(2) L-Glutamine <=> Carbamoyl phosphate. 2 ATP + L-Glutamine + HCO3- + H2O <=> 2 ADP + Orthophosphate + L-Glutamate + Carbamoyl phosphate (R00575, EC 6.3.5.5). Catalysed by carbamoyl-phosphate synthase large subunit: Pcryo_0829; carbamoyl-phosphate synthase small subunit: Pcryo_0830.
(3) Carbamoyl phosphate <=> L-Citrulline. Carbamoyl phosphate + L-Ornithine <=> Orthophosphate + L-Citrulline (R01398, EC 2.1.3.3). Catalysed by ornithine carbamoyltransferase: Pcryo_1461.
(4) L-Citrulline <=> N-(L-Arginino)succinate. ATP + L-Citrulline + L-Aspartate <=> AMP + Diphosphate + N-(L-Arginino)succinate (R01954, EC 6.3.4.5). Catalysed by argininosuccinate synthase: Pcryo_1864.
(5) N-(L-Arginino)succinate <=> L-Arginine. N-(L-Arginino)succinate <=> Fumarate + L-Arginine (R01086, EC 4.3.2.1). Catalysed by argininosuccinate lyase: Pcryo_0095.
(6) L-Arginine <=> CO2 + Ammonia. Reaction R13308. No gene is listed for this step.

[Reaction sequence 19 (genes listed for only part of it)]
(1) L-Valine <=> 3-Methyl-2-oxobutanoic acid. Reaction R01214 (Pcryo_1176), as in step 5 of reaction sequence 1.
(2) 3-Methyl-2-oxobutanoic acid <=> 2-Dehydropantoate. 5,10-Methylenetetrahydrofolate + 3-Methyl-2-oxobutanoic acid + H2O <=> Tetrahydrofolate + 2-Dehydropantoate (R01226, EC 2.1.2.11). Catalysed by 3-methyl-2-oxobutanoate hydroxymethyltransferase: Pcryo_0125.
(3) 2-Dehydropantoate <=> (R)-Pantoate. Reaction R02472. No gene is listed for this step.
(4) New starting compound: L-Aspartate <=> beta-Alanine. L-Aspartate <=> beta-Alanine + CO2 (R00489, EC 4.1.1.11). Catalysed by aspartate 1-decarboxylase: Pcryo_0182.
(5) (R)-Pantoate + beta-Alanine <=> Pantothenate. ATP + (R)-Pantoate + beta-Alanine <=> AMP + Diphosphate + Pantothenate (R02473, EC 6.3.2.1). Catalysed by pantoate--beta-alanine ligase: Pcryo_0126.

[Reaction sequence 20 (genes listed for only part of it)]
(1) Dimethylallyl diphosphate + Isopentenyl diphosphate <=> Geranyl diphosphate. Dimethylallyl diphosphate + Isopentenyl diphosphate <=> Diphosphate + Geranyl diphosphate (R01658, EC 2.5.1.1). Catalysed by farnesyl diphosphate synthase: Pcryo_2228.
(2) Geranyl diphosphate + Isopentenyl diphosphate <=> trans,trans-Farnesyl diphosphate. Geranyl diphosphate + Isopentenyl diphosphate <=> Diphosphate + trans,trans-Farnesyl diphosphate (R02003, EC 2.5.1.10). Catalysed by farnesyl diphosphate synthase: Pcryo_2228.
(3) trans,trans-Farnesyl diphosphate + Isopentenyl diphosphate <=> Geranylgeranyl diphosphate. Reaction R02061. No gene is listed for this step.

[Further reactions]
3-Oxo-OPC8-CoA <=> OPC6-CoA. OPC6-CoA + Acetyl-CoA <=> CoA + 3-Oxo-OPC8-CoA (R07891, EC 2.3.1.16). Catalysed by acetyl-CoA acyltransferase: Pcryo_2226.
3-Oxo-OPC6-CoA <=> OPC4-CoA. OPC4-CoA + Acetyl-CoA <=> CoA + 3-Oxo-OPC6-CoA (R07895, EC 2.3.1.16). Catalysed by acetyl-CoA acyltransferase: Pcryo_2226.
3-Oxo-OPC4-CoA <=> (+)-7-Isojasmonic acid CoA. (+)-7-Isojasmonic acid CoA + Acetyl-CoA <=> CoA + 3-Oxo-OPC4-CoA (R07899, EC 2.3.1.16). Catalysed by acetyl-CoA acyltransferase: Pcryo_2226.
Acetyl-CoA <=> Acetoacetyl-CoA. 2 Acetyl-CoA <=> CoA + Acetoacetyl-CoA (R00238, EC 2.3.1.16, 2.3.1.9). Catalysed by acetyl-CoA C-acetyltransferase: Pcryo_0278, Pcryo_1068, Pcryo_1538; acetyl-CoA acyltransferase: Pcryo_2226.
Demethylmenaquinol <=> Menaquinol. Demethylmenaquinol + S-Adenosyl-L-methionine <=> Menaquinol + S-Adenosyl-L-homocysteine (R09736, EC 2.1.1.163). Catalysed by demethylmenaquinone methyltransferase / 2-methoxy-6-polyprenyl-1,4-benzoquinol methylase: Pcryo_0688.
D-Mannose 6-phosphate <=> D-Mannose 1-phosphate (R01818, EC 5.4.2.8). Catalysed by phosphomannomutase: Pcryo_0120; phosphomannomutase / phosphoglucomutase: Pcryo_0569.
Anthraniloyl-CoA <=> 2-Methylquinolin-4-ol. Anthraniloyl-CoA + 2 Malonyl-CoA <=> 2-Methylquinolin-4-ol + 3 CO2 + 3 CoA (R12049, EC 2.3.1.-). Catalysed by acyl carrier protein: Pcryo_0517.
Indoleglycerol phosphate <=> Indole. Indoleglycerol phosphate <=> Indole + D-Glyceraldehyde 3-phosphate (R02340, EC 4.2.1.20). Catalysed by tryptophan synthase alpha chain: Pcryo_0468; tryptophan synthase beta chain: Pcryo_0198, Pcryo_0467.

Name of this pathway: Biosynthesis of secondary metabolites - Psychrobacter cryohalolentis
KEGG pathway pcr01110
Class: Pathway map
